# Cardiolipin Biosynthesis CL(a-13:0/18:2(9Z,11Z)/i-20:0/18:2(9Z,11Z))[rac] (SMP0353041, PW358835)

Organism: Homo sapiens
Category: Metabolite Pathway / Metabolic

## Summary
Cardiolipin (CL) is an important component of the inner mitochondrial membrane where it constitutes about 20% of the total lipid composition. It is essential for the optimal function of numerous enzymes that are involved in mitochondrial energy metabolism (Wikipedia). Cardiolipin biosynthesis occurs mainly in the mitochondria, but there also exists an alternative synthesis route for CDP-diacylglycerol that takes place in the endoplasmic reticulum. This second route may supplement this pathway. All membrane-localized enzymes are coloured dark green in the image. First, dihydroxyacetone phosphate (or glycerone phosphate) from glycolysis is used by the cytosolic enzyme glycerol-3-phosphate dehydrogenase [NAD(+)] to synthesize sn-glycerol 3-phosphate. Second, the mitochondrial outer membrane enzyme glycerol-3-phosphate acyltransferase esterifies an acyl-group to the sn-1 position of sn-glycerol 3-phosphate to form 1-acyl-sn-glycerol 3-phosphate (lysophosphatidic acid or LPA). Third, the enzyme 1-acyl-sn-glycerol-3-phosphate acyltransferase converts LPA into phosphatidic acid (PA or 1,2-diacyl-sn-glycerol 3-phosphate) by esterifying an acyl-group to the sn-2 position of the glycerol backbone. PA is then transferred to the inner mitochondrial membrane to continue cardiolipin synthesis. Fourth, magnesium-dependent phosphatidate cytidylyltransferase catalyzes the conversion of PA into CDP-diacylglycerol. Fifth, CDP-diacylglycerol--glycerol-3-phosphate 3-phosphatidyltransferase synthesizes phosphatidylglycerophosphate (PGP). Sixth, phosphatidylglycerophosphatase and protein-tyrosine phosphatase dephosphorylates PGP to form phosphatidylglycerol (PG). Last, cardiolipin synthase catalyzes the synthesis of cardiolipin by transferring a phosphatidyl group from a second CDP-diacylglycerol to PG. It requires a divalent metal cation cofactor.

## Reactions among these elements
1. Dihydroxyacetone phosphate + NADH => Glycerol 3-phosphate + NAD; catalysed by Glycerol-3-phosphate dehydrogenase [NAD(+)], cytoplasmic (GPD1)
2. Anteisotridecanoyl-CoA + Glycerol 3-phosphate => Coenzyme A + LysoPA(a-13:0/0:0); catalysed by Glycerol-3-phosphate acyltransferase (GPAM)
3. LysoPA(a-13:0/0:0) + (9Z,11Z)-Octadecadienoyl-CoA => PA(a-13:0/18:2(9Z,11Z)) + Coenzyme A; catalysed by 1-Acyl-sn-glycerol-3-phosphate acyltransferase epsilon (AGPAT5)
4. Cytidine triphosphate + PA(a-13:0/18:2(9Z,11Z)) => Pyrophosphate + CDP-DG(a-13:0/18:2(9Z,11Z)); catalysed by Phosphatidate cytidylyltransferase 2 (CDS2)
5. CDP-DG(a-13:0/18:2(9Z,11Z)) + Glycerol 3-phosphate => PGP(a-13:0/18:2(9Z,11Z)) + Cytidine monophosphate; catalysed by CDP-diacylglycerol--glycerol-3-phosphate 3-phosphatidyltransferase, mitochondrial (PGS1)

## Proteins
Glycerol-3-phosphate dehydrogenase [NAD(+)], cytoplasmic (GPD1, P21695); 1-Acyl-sn-glycerol-3-phosphate acyltransferase epsilon (AGPAT5, Q9NUQ2); Phosphatidate cytidylyltransferase 2 (CDS2, O95674); CDP-diacylglycerol--glycerol-3-phosphate 3-phosphatidyltransferase, mitochondrial (PGS1, Q32NB8); Phosphatidylglycerophosphatase and protein-tyrosine phosphatase 1 (PTPMT1, Q8WUK0); Cardiolipin synthase (CRLS1, Q9UJA2); Glycerol-3-phosphate acyltransferase

## Genes in the diagram
GPAM

## Metabolites
(9Z,11Z)-Octadecadienoyl-CoA; Anteisotridecanoyl-CoA; CDP-DG(a-13:0/18:2(9Z,11Z)); CDP-DG(i-20:0/18:2(9Z,11Z)); Coenzyme A; Cytidine monophosphate; Cytidine triphosphate; Dihydroxyacetone phosphate; Glycerol 3-phosphate; Hydrogen Ion; LysoPA(a-13:0/0:0); NAD; NADH; PA(a-13:0/18:2(9Z,11Z)); PG(16:0/16:0); PGP(a-13:0/18:2(9Z,11Z)); Phosphate; Pyrophosphate; Water

## References
PMID 16678169, PMID 21173190, PMID 22409430, PMID 16460752, PMID 24549054, PMID 7772607, PMID 14702039, PMID 17974005